GCA_025147325.1 (dienerlab/2026_strain_course): L-glutamate degradation II
Organism: an organism or community that the file does not name
8 reactions and 5 genes.

1. L-Aspartate:2-oxoglutarate aminotransferase (rxn00260_c0), EC 2.6.1.1, 2.6.1.57, 2.6.1.27
   2-Oxoglutarate + L-Aspartate <=> L-Glutamate + Oxaloacetate  (cytosol)
   Genes: CP102262_1_1088 or CP102262_1_1564

2. L-Phenylalanine:2-oxoglutarate aminotransferase (rxn00493_c0), EC 2.6.1.1, 2.6.1.57, 2.6.1.27
   2-Oxoglutarate + L-Phenylalanine <=> L-Glutamate + Phenylpyruvate  (cytosol)
   Genes: CP102262_1_1088 or CP102262_1_1564

3. L-Tyrosine:2-oxoglutarate aminotransferase (rxn00527_c0), EC 2.6.1.1, 2.6.1.57, 2.6.1.27
   2-Oxoglutarate + L-Tyrosine <=> L-Glutamate + p-hydroxyphenylpyruvate  (cytosol)
   Genes: CP102262_1_1088 or CP102262_1_1564

4. L-Cysteine:2-oxoglutarate aminotransferase (rxn00647_c0), EC 2.6.1.1, 2.6.1.57, 2.6.1.27
   2-Oxoglutarate + L-Cysteine <=> L-Glutamate + Mercaptopyruvate  (cytosol)
   Genes: CP102262_1_1088 or CP102262_1_1564

5. L-Cysteate:2-oxoglutarate aminotransferase (rxn01757_c0), EC 2.6.1.1, 2.6.1.57, 2.6.1.27
   2-Oxoglutarate + L-Cysteate <=> L-Glutamate + 3-Sulfopyruvate  (cytosol)
   Genes: CP102262_1_1088 or CP102262_1_1564

6. 3-Sulfino-L-alanine:2-oxoglutarate aminotransferase (rxn01906_c0), EC 2.6.1.1, 2.6.1.57, 2.6.1.27
   2-Oxoglutarate + 3-Sulfinoalanine <=> L-Glutamate + 3-Sulfinopyruvate  (cytosol)
   Genes: CP102262_1_1088 or CP102262_1_1564

7. L-erythro-4-Hydroxyglutamate:2-oxoglutarate aminotransferase (rxn15507_c0), EC 2.6.1.1, 2.6.1.57, 2.6.1.27
   2-Oxoglutarate + (2S,4R)-2-amino-4-hydroxypentanedioate <=> L-Glutamate + (2R)-2-hydroxy-4-oxopentanedioate  (cytosol)
   Genes: CP102262_1_1088 or CP102262_1_1564

8. L-Aspartate ammonia-lyase (rxn00347_c0), EC 4.3.1.1
   L-Aspartate => NH3 + Fumarate  (cytosol)
   Genes: CP102262_1_1922 or CP102262_1_1885 or CP102262_1_252

Genes: CP102262_1_1088, CP102262_1_1564, CP102262_1_1922, CP102262_1_1885, CP102262_1_252